# Cardiolipin Biosynthesis CL(i-13:0/18:2(9Z,11Z)/18:2(9Z,11Z)/i-20:0) (SMP0054952, PW055860)

Organism: Homo sapiens
Category: Disease

## Description
Cardiolipin (CL) is an important component of the inner mitochondrial membrane where it constitutes about 20% of the total lipid composition. It is essential for the optimal function of numerous enzymes that are involved in mitochondrial energy metabolism. (Wikipedia) Cardiolipin biosynthesis occurs mainly in the mitochondria, but there also exists an alternative synthesis route for CDP-diacylglycerol that takes place in the endoplasmic reticulum. This second route may supplement this pathway. All membrane-localized enzymes are coloured dark green in the image. First, dihydroxyacetone phosphate (or glycerone phosphate) from glycolysis is used by the cytosolic enzyme glycerol-3-phosphate dehydrogenase [NAD(+)] to synthesize sn-glycerol 3-phosphate. Second, the mitochondrial outer membrane enzyme glycerol-3-phosphate acyltransferase esterifies an acyl-group to the sn-1 position of sn-glycerol 3-phosphate to form 1-acyl-sn-glycerol 3-phosphate (lysophosphatidic acid or LPA). Third, the enzyme 1-acyl-sn-glycerol-3-phosphate acyltransferase converts LPA into phosphatidic acid (PA or 1,2-diacyl-sn-glycerol 3-phosphate) by esterifying an acyl-group to the sn-2 position of the glycerol backbone. PA is then transferred to the inner mitochondrial membrane to continue cardiolipin synthesis. Fourth, magnesium-dependent phosphatidate cytidylyltransferase catalyzes the conversion of PA into CDP-diacylglycerol. Fifth, CDP-diacylglycerol--glycerol-3-phosphate 3-phosphatidyltransferase synthesizes phosphatidylglycerophosphate (PGP). Sixth, phosphatidylglycerophosphatase and protein-tyrosine phosphatase dephosphorylates PGP to form phosphatidylglycerol (PG). Last, cardiolipin synthase catalyzes the synthesis of cardiolipin by transferring a phosphatidyl group from a second CDP-diacylglycerol to PG. It requires a divalent metal cation cofactor. Newly synthesized cardiolipins undergo remodeling, a process carried out by the enzyme tafazzin. A mutated tafazzin gene disrupts this post-synthetic remodeling and causes Barth syndrome (BTHS), an X-linked human disease (PMID: 16973164). BTHS patients seem to lack acyl specificity and consequently, many potential cardiolipin species can exist (PMID: 16226238).

## Reactions
1. NADH + Dihydroxyacetone phosphate + Hydrogen Ion => NAD + Glycerol 3-phosphate; enzyme: Glycerol-3-phosphate dehydrogenase [NAD(+)], cytoplasmic (GPD1)
2. Isotridecanoyl-CoA + Glycerol 3-phosphate => Coenzyme A + LPA(i-13:0/0:0); enzyme: Glycerol-3-phosphate acyltransferase 1, mitochondrial (GPAM)
3. LPA(i-13:0/0:0) + (9Z,11Z)-Octadecadienoyl-CoA => PA(i-13:0/18:2(9Z,11Z)) + Coenzyme A; enzyme: 1-acyl-sn-glycerol-3-phosphate acyltransferase epsilon (AGPAT5)
4. PA(i-13:0/18:2(9Z,11Z)) + Cytidine triphosphate => CDP-DG(i-13:0/18:2(9Z,11Z)) + Pyrophosphate; enzyme: Phosphatidate cytidylyltransferase 2 (CDS2); EC 2.7.7.41
5. CDP-DG(i-13:0/18:2(9Z,11Z)) + Glycerol 3-phosphate => Cytidine monophosphate + PGP(i-13:0/18:2(9Z,11Z)); enzyme: CDP-diacylglycerol--glycerol-3-phosphate 3-phosphatidyltransferase, mitochondrial (PGS1); EC 2.7.8.5
6. Water + PGP(i-13:0/18:2(9Z,11Z)) => PG(i-13:0/18:2(9Z,11Z)) + Phosphate; enzyme: Phosphatidylglycerophosphatase and protein-tyrosine phosphatase 1 (PTPMT1)
7. PG(i-13:0/18:2(9Z,11Z)) + CDP-DG(18:2(9Z,11Z)/i-20:0) => Cytidine monophosphate + CL(i-13:0/18:2(9Z,11Z)/18:2(9Z,11Z)/i-20:0); enzyme: Cardiolipin synthase (CRLS1)

## Linked pathways
Glycolysis via Dihydroxyacetone phosphate

## Proteins
Phosphatidate cytidylyltransferase 2 (CDS2, O95674); Cardiolipin synthase (CRLS1, Q9UJA2); CDP-diacylglycerol--glycerol-3-phosphate 3-phosphatidyltransferase, mitochondrial (PGS1, Q32NB8); Glycerol-3-phosphate acyltransferase 1, mitochondrial (GPAM, Q9HCL2); Glycerol-3-phosphate dehydrogenase [NAD(+)], cytoplasmic (GPD1, P21695); Phosphatidylglycerophosphatase and protein-tyrosine phosphatase 1 (PTPMT1, Q8WUK0); 1-acyl-sn-glycerol-3-phosphate acyltransferase epsilon (AGPAT5, Q9NUQ2)

## Metabolites
(9Z,11Z)-Octadecadienoyl-CoA; CDP-DG(18:2(9Z,11Z)/i-20:0); CDP-DG(i-13:0/18:2(9Z,11Z)); CL(i-13:0/18:2(9Z,11Z)/18:2(9Z,11Z)/i-20:0); Coenzyme A; Cytidine monophosphate; Cytidine triphosphate; Dihydroxyacetone phosphate; Glycerol 3-phosphate; Hydrogen Ion; Isotridecanoyl-CoA; LPA(i-13:0/0:0); NAD; NADH; PA(i-13:0/18:2(9Z,11Z)); PG(i-13:0/18:2(9Z,11Z)); PGP(i-13:0/18:2(9Z,11Z)); Phosphate; Pyrophosphate; Water

## References
PMID 16678169, PMID 21173190, PMID 22409430, PMID 18238778, PMID 16460752, PMID 24549054, PMID 7772607, PMID 14702039, PMID 17974005